MEint283 (joshamilton/Hamilton_acI_2017): Pantothenate and CoA biosynthesis
Organism: an organism or community that the file does not name
6 reactions and 5 genes.
The model file names no subsystems; reactions are grouped by the subsystem or pathway that their identifiers have in BiGG, VMH, KEGG or MetaCyc, so a group may be only a fragment of its pathway.

1. 2,3-Dihydroxy-3-methylbutanoate hydro-lyase (rxn00898_c), EC 4.2.1.9
   2,3-Dihydroxy-isovalerate => 3-Methyl-2-oxobutanoate  (cytosol)
   Genes: MEint283_CDS_1282

2. ATP:pantothenate 4'-phosphotransferase (rxn12510_c), EC 2.7.1.33
   PAN <=> 4-phosphopantothenate  (cytosol)
   Genes: MEint283_CDS_790 or MEint283_CDS_1363

3. phosphopantothenate-cysteine ligase (rxn09177_c), EC 6.3.2.5
   L-Cysteine + 4-phosphopantothenate => (R)-4'-Phosphopantothenoyl-L-cysteine  (cytosol)
   Genes: MEint283_CDS_917

4. N-[(R)-4'-Phosphopantothenoyl]-L-cysteine carboxy-lyase (rxn02341_c), EC 4.1.1.36
   (R)-4'-Phosphopantothenoyl-L-cysteine => Phosphopantetheine  (cytosol)
   Genes: MEint283_CDS_917 and MEint283_CDS_917

5. ATP:pantetheine-4'-phosphate adenylyltransferase (rxn02175_c), EC 2.7.7.3
   ATP + Phosphopantetheine <=> Dephospho-CoA  (cytosol)
   Genes: MEint283_CDS_857

6. 4 Phosphopantothenate L cysteine ligase (rxn12512_c), EC 6.3.2.5, 6.3.2.51
   L-Cysteine + 4-phosphopantothenate => (R)-4'-Phosphopantothenoyl-L-cysteine  (cytosol)
   Genes: MEint283_CDS_917

Genes: MEint283_CDS_917, MEint283_CDS_1282, MEint283_CDS_790, MEint283_CDS_1363, MEint283_CDS_857